One subsystem of AGORA2 Escherichia coli 3431, a genome-scale metabolic model of Escherichia coli 3431, version 2.01: 32 reactions and 64 genes.

- (3S)-citramalyl-CoA(5-) ⇌ H2O + itaconyl-CoA(5-) in the cytosol. L-Citramalyl-CoA hydro-lyase, encoded by EC3431_RS17485.
- Aminoacetaldehyde + H2O + NAD+ ⇌ Glycine + 2 H+ + NADH in the cytosol. aldehyde dehydrogenase (aminoacetaldehyde, nad[c]) (EC 1.2.1.3), encoded by WP_000115955.1 or WP_000183980.1 or WP_000153502.1.
- (R)-Acetoin ⇌ (S)-Acetoin in the cytosol. (R)-Acetoin racemase, encoded by WP_000816280.1 or EC3431_RS18450.
- CO2 + NADH + Succinyl-CoA → 2-Oxoglutarate + CoA + NAD+ in the cytosol. 2-Oxogluterate synthase (EC 1.2.4.2, 1.8.1.4, 2.3.1.61), encoded by EC3431_RS00440 or EC3431_RS00435.
- D-Glyceraldehyde + H+ + NADH ⇌ Glycerol + NAD+ in the cytosol. alcohol dehydrogenase (glycerol) (EC 1.1.1.1), encoded by EC3431_RS12125 or WP_001058802.1 or EC3431_RS16985 or WP_000061769.1 or EC3431_RS08660 or EC3431_RS06395 or EC3431_RS21515 or WP_000741518.1.
- H2O + (S)-lactaldehyde + NAD+ → 2 H+ + L-lactate + NADH in the cytosol. Lactaldehyde Dehydrogenase (EC 1.2.1.22), encoded by EC3431_RS16980 or EC3431_RS21740.
- L-lactate → Acetaldehyde + Formate in the cytosol. S lactate acetaldehyde lyase formate forming, encoded by EC3431_RS06960.
- Acetaldehyde + CoA + NAD+ ⇌ Acetyl-CoA + H+ + NADH in the cytosol. acetaldehyde dehydrogenase (acetylating) (EC 1.2.1.10), encoded by EC3431_RS04065 or EC3431_RS06395 or WP_000044314.1.
- Acetyl-CoA + Carboxybiotin-carboxyl-carrier protein → Holocarboxylase (biotin covalent bound to Lys residue of apoC) + Malonyl-CoA in the cytosol. Acetyl-CoA:carbon-dioxide ligase (ADP-forming) (EC 6.4.1.2), encoded by EC3431_RS07930 and EC3431_RS04630.
- Acetyl-CoA + CO2 + Reduced ferredoxin ⇌ CoA + Oxidized ferredoxin + H+ + Pyruvate in the cytosol. Pyruvate-flavodoxin oxidoreductase (EC 1.2.7.-) (EC 1.2.7.1), encoded by EC3431_RS20615.
- Propanal + Pyruvate ⇌ 4-Hydroxy-2-oxohexanoate in the cytosol. 4-hydroxy-2-oxohexanoate pyruvate-lyase (propanal-forming), encoded by EC3431_RS08875 or WP_001013499.1.
- D-lactate + NAD+ ⇌ H+ + NADH + Pyruvate in the cytosol. D-Lactate Dehydrogenase (EC 1.1.1.28), encoded by (EC3431_RS20605 or EC3431_RS05600) or (EC3431_RS05600 or EC3431_RS20605).
- CoA + Pyruvate → Acetyl-CoA + Formate in the cytosol. pyruvate formate lyase (EC 2.3.1.54), encoded by (EC3431_RS28750 or EC3431_RS11505 or EC3431_RS13730 or EC3431_RS22550) or (EC3431_RS22545 or EC3431_RS13725 or EC3431_RS20095).
- Acetyl-CoA + phosphate ⇌ Acetyl phosphate + CoA in the cytosol. phosphotransacetylase (EC 2.3.1.8), encoded by WP_000086722.1 or EC3431_RS04725.
- Acetate + ATP ⇌ Acetyl phosphate + ADP in the cytosol. acetate kinase (EC 2.7.2.1), encoded by (EC3431_RS04730 or EC3431_RS11500 or WP_000095707.1) or (EC3431_RS11500 or WP_001295545.1).
- Acetyl phosphate + H2O → Acetate + H+ + phosphate in the cytosol. acylphosphatase (2) (EC 3.6.1.7), encoded by EC3431_RS19780.
- Acetate + Diphosphate → Acetyl phosphate + phosphate in the cytosol. Pyrophosphate:acetate phosphotransferase, encoded by EC3431_RS08650 or EC3431_RS09565 or WP_000855388.1.
- Formate + H+ → CO2 + Hydrogen in the cytosol. Formate-hydrogen lyase (EC 1.2.1.2, 1.12.1.2), no gene assigned.
- H2O + Pyruvate + Ubiquinone-8 → Acetate + CO2 + Ubiquinol-8 in the cytosol. pyruvate oxidase (EC 1.2.2.2), encoded by EC3431_RS22315.
- 2 Ferricytochrome c + L-lactate → 2 Ferrocytochrome C + 2 H+ + Pyruvate in the cytosol. L-Lactate dehydrogenase, irreversible, encoded by EC3431_RS17065.
- L-lactate + Ubiquinone-8 → Pyruvate + Ubiquinol-8 in the cytosol. L-Lactate dehydrogenase (ubiquinone) (EC 1.1.2.3), encoded by EC3431_RS17065.
- L-lactate + Menaquinone 8 → Menaquinol 8 + Pyruvate in the cytosol. L-Lactate dehydrogenase (menaquinone) (EC 1.1.2.3), encoded by EC3431_RS17065.
- glycolaldehyde + H+ + NADH ⇌ 1,2-Ethanediol + NAD+ in the cytosol. Lactaldehyde reductase (glycolaldehyde), encoded by EC3431_RS02265 or WP_000013588.1.
- L-malate + NADP+ → CO2 + NADPH + Pyruvate in the cytosol. Malic Enzyme (NADP) (EC 1.1.1.40), encoded by EC3431_RS04025 or WP_000342626.1.
- glycerone + Phosphoenolpyruvate → Dihydroxyacetone phosphate + Pyruvate in the cytosol. Dihydroxyacetone phosphotransferase (EC 2.7.1.121), encoded by EC3431_RS06155 or EC3431_RS06155 or EC3431_RS06155 or EC3431_RS06160 or EC3431_RS06155 or EC3431_RS06165.
- Dihydroxyacetone phosphate → methylglyoxal + phosphate in the cytosol. Methylglyoxal Synthase (EC 4.2.3.3), encoded by WP_000424181.1 or EC3431_RS19800.
- Reduced glutathione + methylglyoxal → (R)-S-lactoylglutathionate(1-) in the cytosol. Lactoylglutathione Lyase (EC 4.4.1.5), encoded by EC3431_RS19180 or WP_001237796.1.
- H2O + (R)-S-lactoylglutathionate(1-) → Reduced glutathione + H+ + D-lactate in the cytosol. Hydroxyacylglutathione Hydrolase (EC 3.1.2.6), encoded by WP_001052715.1 or EC3431_RS08050.
- 2 Ferricytochrome c + D-lactate → 2 Ferrocytochrome C + 2 H+ + Pyruvate in the cytosol. D-Lactate dehydrogenase irreversible (EC 1.1.2.4, 1.1.2.5), encoded by EC3431_RS05600 or EC3431_RS20605.
- D-lactate + Ubiquinone-8 → Pyruvate + Ubiquinol-8 in the cytosol. D-lactate dehydrogenase (EC 1.1.2.4), encoded by EC3431_RS05600 or EC3431_RS20605.
- CO2 + H2O + Phosphoenolpyruvate → H+ + Oxaloacetate + phosphate in the cytosol. phosphoenolpyruvate carboxylase (EC 4.1.1.31), encoded by EC3431_RS13705 or WP_001005586.1.
- Oxaloacetate + Diphosphate → CO2 + Phosphoenolpyruvate + phosphate in the cytosol. Pyrophosphate:oxaloacetate carboxy-lyase (transphosphorylating), encoded by WP_000122080.1 or EC3431_RS01575.

Genes: EC3431_RS17485, WP_000115955.1, WP_000183980.1, WP_000153502.1, EC3431_RS04065, EC3431_RS06395, WP_000044314.1, EC3431_RS07930, EC3431_RS04630, EC3431_RS04730, EC3431_RS11500, WP_000095707.1, WP_001295545.1, WP_000816280.1, EC3431_RS18450, EC3431_RS19780, EC3431_RS00440, EC3431_RS00435, EC3431_RS12125, WP_001058802.1, EC3431_RS16985, WP_000061769.1, EC3431_RS08660, EC3431_RS21515, WP_000741518.1, EC3431_RS06155, EC3431_RS06160, EC3431_RS06165, EC3431_RS05600, EC3431_RS20605, WP_001052715.1, EC3431_RS08050, EC3431_RS08875, WP_001013499.1, EC3431_RS06960, EC3431_RS16980, EC3431_RS21740, EC3431_RS02265, WP_000013588.1, EC3431_RS19180, WP_001237796.1, EC3431_RS17065, EC3431_RS04025, WP_000342626.1, WP_000424181.1, EC3431_RS19800, EC3431_RS28750, EC3431_RS11505, EC3431_RS13730, EC3431_RS22550, EC3431_RS22545, EC3431_RS13725, EC3431_RS20095, EC3431_RS20615, EC3431_RS22315, EC3431_RS13705, WP_001005586.1, EC3431_RS08650, EC3431_RS09565, WP_000855388.1, WP_000122080.1, EC3431_RS01575, WP_000086722.1, EC3431_RS04725

Subsystem: Pyruvate metabolism